One subsystem of 28445.10 (emmamglass/ProbioticsAndWomensHealth), a genome-scale metabolic model of Mycobacterium intermedium: 11 reactions and 28 genes.
The model file names no subsystems; reactions are grouped by the subsystem or pathway that their identifiers have in BiGG, VMH, KEGG or MetaCyc, so a group may be only a fragment of its pathway.
The model names genes by KEGG entries, such as mul:MUL_0954. These are probably homologs, not this organism's own genes.

1. N-Succinyl-LL-2,6-diaminoheptanedioate amidohydrolase, EC 3.5.1.18
   N-Succinyl-L-2,6-diaminopimelate + H2O <-> Succinate + LL-2,6-Diaminopimelate  (cytosol)
   Genes: mul:MUL_0954 or sgg:SGGBAA2069_c18030 or hali:BV210_17055

2. DAPE, EC 5.1.1.7
   LL-2,6-Diaminopimelate <-> meso-2,6-Diaminopimelate  (cytosol)
   Genes: mshg:MSG_01804

3. DAP-decarboxylase, EC 4.1.1.20
   H+ + meso-2,6-Diaminopimelate -> L-Lysine + CO2  (cytosol)
   Genes: caer:CSV91_01285 or mmi:MMAR_4104 or odi:ODI_R2449 or alo:CRK58265

4. N6-(L-1,3-Dicarboxypropyl)-L-Lysine:Nad+ Oxidoreductase (L-Lysine-Forming), EC 1.5.1.7
   Saccharopine + H2O + NAD <-> NADH + 2-Oxoglutarate + L-Lysine + H+  (cytosol)
   Genes: mana:MAMMFC1_02826 or msm:MSMEG_4632

5. 2-Aminoadipic Aminotransferase, EC 2.6.1.39
   2-Oxoglutarate + L-2-Aminoadipate <-> L-Glutamate + 2-Oxoadipate  (cytosol)
   Genes: abac:LuPra_01103 or sus:Acid_0291 or dfg:B0537_08985 or dgi:Desgi_0526 or sgb:WQO_12230 or mas:Mahau_2250

6. N-Succinyl-L-2,6-Diaminoheptanedioate:2-Oxoglutarate Amino-Transferase, EC 2.6.1.17
   2-Oxoglutarate + N-Succinyl-L-2,6-diaminopimelate <-> L-Glutamate + N-Succinyl-L-2-amino-6-oxopimelate  (cytosol)
   Genes: mmi:MMAR_2465 or crd:CRES_0728 or mkn:MKAN_09640

7. Succinyl-Coa:2,3,4,5-Tetrahydropyridine-2,6-Dicarboxylate N-Succinyltransferase, EC 2.3.1.117
   tetrahydrodipicolinate + H2O + Succinyl-CoA <-> N-Succinyl-L-2-amino-6-oxopimelate + CoA  (cytosol)
   Genes: slau:SLA_1436 or mmi:MMAR_4236

8. Udp-N-Acetylmuramoyl-L-Alanyl-D-Glutamate:(L)-Meso-2,6-Diaminoheptanedioate Gamma-Ligase (Adp-Forming), EC 6.3.2.13
   ATP + meso-2,6-Diaminopimelate + UDP-N-acetylmuramoyl-L-alanyl-D-glutamate -> UDP-N-acetylmuramoyl-L-alanyl-D-gamma-glutamyl-meso-2-6-diaminopimelate + ADP + Phosphate + H+  (cytosol)
   Genes: mkn:MKAN_02715

9. UDP-N-acetylmuramoyl-L-alanyl-D-glutamyl-meso-2,6-diaminopimeloyl-D-alanyl-D-alanine synthetase, EC 6.3.2.10, 6.3.2.15
   Ala-Ala + UDP-N-acetylmuramoyl-L-alanyl-D-gamma-glutamyl-meso-2-6-diaminopimelate + ATP <-> UDP-N-acetylmuramoyl-L-alanyl-D-glutamyl-6-carboxy-L-lysyl-D-alanyl- D-alanine + ADP + Phosphate + H+  (cytosol)
   Genes: hmo:HM1_1592 or mit:OCO_22800 or halk:CUU95_12670 or net:Neut_0908

10. (S)-2,3,4,5-tetrahydropyridine-2,6-dicarboxylate:NAD(P)+ oxidoreductase, EC 1.3.1.26
   NAD + tetrahydrodipicolinate <-> Dihydrodipicolinate + NADH + H+  (cytosol)
   Genes: mkn:MKAN_25005 or mphl:MPHLCCUG_01871

11. (S)-2,3,4,5-tetrahydropyridine-2,6-dicarboxylate:NAD(P)+ oxidoreductase, EC 1.3.1.26
   NADP + tetrahydrodipicolinate <-> NADPH + H+ + Dihydrodipicolinate  (cytosol)
   Genes: mkn:MKAN_25005 or mphl:MPHLCCUG_01871

Subsystem: Lysine biosynthesis